One subsystem of Lactobacillus casei 12A (Tjmoutinho/Lactobacillus), a genome-scale metabolic model of Lacticaseibacillus casei 12A: 3 reactions and 4 genes.
The model file names no subsystems; reactions are grouped by the subsystem or pathway that their identifiers have in BiGG, VMH, KEGG or MetaCyc, so a group may be only a fragment of its pathway.

reaction | equation | compartment | EC | gene rule | PMID
ATP:acetate phosphotransferase | ATP + Acetate <=> ADP + Acetylphosphate | cytosol | 2.7.2.1, 2.7.2.15 | 1051650_._8_._peg_._2453 or 1051650_._8_._peg_._840 | -
acetyl-CoA:phosphate acetyltransferase | Phosphate + Acetyl-CoA <=> CoA + Acetylphosphate | cytosol | 2.3.1.8 | 1051650_._8_._peg_._2041 | -
L-arginine:taurine amidinotransferase | L-Arginine + Taurine <=> Ornithine + Taurocyamine | cytosol | 2.1.4.1 | 1051650_._8_._peg_._757 | -

Subsystem: Taurine and hypotaurine metabolism